One subsystem of agita_genomic (mishakula-group/Dechloromonas_agitata_GSM), a genome-scale metabolic model of an organism or community that the file does not name: 20 reactions and 5 genes.

reaction | equation | compartment | EC | gene rule | PMID
Acetyl-CoA:acetyl-CoA C-acetyltransferase | 2 Acetyl-CoA-c0 ⇌ CoA-c0 + Acetoacetyl-CoA-c0 | cytosol | 2.3.1.9, 2.3.1.16 | NZ_KI912532_1_2087574_2088746 or NZ_KI912532_1_2268105_2269373 or NZ_KI912532_1_2276265_2277458 or NZ_KI912532_1_265185_263995 or NZ_KI912532_1_784448_785629 | -
Succinyl-CoA:acetyl-CoA C-acyltransferase | CoA-c0 + 3-Oxoadipyl-CoA-c0 → Acetyl-CoA-c0 + Succinyl-CoA-c0 | cytosol | 2.3.1.16 | NZ_KI912532_1_2268105_2269373 | -
acetyl-CoA:propanoyl-CoA 2-C-acetyltransferase | Acetyl-CoA-c0 + Propionyl-CoA-c0 ⇌ CoA-c0 + 2-Methylacetoacetyl-CoA-c0 | cytosol | 2.3.1.16 | NZ_KI912532_1_2268105_2269373 | -
butanoyl-CoA:acetyl-CoA C-butanoyltransferase | Acetyl-CoA-c0 + Butyryl-CoA-c0 ⇌ CoA-c0 + 3-Oxohexanoyl-CoA-c0 | cytosol | 2.3.1.16 | NZ_KI912532_1_2268105_2269373 | -
Octanoyl-CoA:acetyl-CoA C-acyltransferase | Acetyl-CoA-c0 + Octanoyl-CoA-c0 ⇌ CoA-c0 + 3-Oxodecanoyl-CoA-c0 | cytosol | 2.3.1.16 | NZ_KI912532_1_2268105_2269373 | -
myristoyl-CoA:acetylCoA C-myristoyltransferase | Acetyl-CoA-c0 + Myristoyl-CoA-c0 ⇌ CoA-c0 + 3-Oxopalmitoyl-CoA-c0 | cytosol | 2.3.1.16 | NZ_KI912532_1_2268105_2269373 | -
Decanoyl-CoA:acetyl-CoA C-acyltransferase | Acetyl-CoA-c0 + Decanoyl-CoA-c0 ⇌ CoA-c0 + 3-Oxododecanoyl-CoA-c0 | cytosol | 2.3.1.16 | NZ_KI912532_1_2268105_2269373 | -
Hexanoyl-CoA:acetyl-CoA C-acyltransferase | Acetyl-CoA-c0 + Hexanoyl-CoA ⇌ CoA-c0 + 3-Oxooctanoyl-CoA-c0 | cytosol | 2.3.1.16 | NZ_KI912532_1_2268105_2269373 | -
rxn03796 | CoA-c0 + Benzoyl acetyl-CoA ⇌ H+-c0 + Acetyl-CoA-c0 + Benzoyl-CoA-c0 | cytosol | 2.3.1.16 | NZ_KI912532_1_2268105_2269373 | -
Acyl-CoA:acetyl-CoA C-acyltransferase | Acetyl-CoA-c0 + Acyl-CoA-c0 ⇌ CoA-c0 + 3-Oxoacyl-CoA-c0 | cytosol | 2.3.1.16 | NZ_KI912532_1_2268105_2269373 | -
pyruvate ferredoxin oxidoreductase | H+-c0 + CO2-c0 + Acetyl-CoA-c0 + 2 Reducedferredoxin-c0 ⇌ Pyruvate-c0 + CoA-c0 + 2 Oxidizedferredoxin-c0 | cytosol | 1.2.7.1 | - | -
Lauroyl-CoA:acetyl-CoA C-acyltransferase | Acetyl-CoA-c0 + Lauroyl-CoA-c0 ⇌ CoA-c0 + 3-Oxotetradecanoyl-CoA-c0 | cytosol | 2.3.1.16 | NZ_KI912532_1_2268105_2269373 | -
rxn07681 | Acetyl-CoA-c0 + OPC6-CoA ⇌ CoA-c0 + 3-Oxo-OPC8-CoA | cytosol | 2.3.1.16 | NZ_KI912532_1_2268105_2269373 | -
rxn07685 | Acetyl-CoA-c0 + OPC4-CoA ⇌ CoA-c0 + 3-Oxo-OPC6-CoA | cytosol | 2.3.1.16 | NZ_KI912532_1_2268105_2269373 | -
rxn07689 | Acetyl-CoA-c0 + (+)-7-Isojasmonic acid CoA ⇌ CoA-c0 + 3-Oxo-OPC4-CoA | cytosol | 2.3.1.16 | NZ_KI912532_1_2268105_2269373 | -
rxn07727 | Acetyl-CoA-c0 + (4Z,7Z,10Z,13Z,16Z,19Z)-Docosahexaenoyl-CoA ⇌ CoA-c0 + (6Z,9Z,12Z,15Z,18Z,21Z)-3-Oxotetracosahexa-6,9,12,15,18,21-enoyl-CoA | cytosol | 2.3.1.16 | NZ_KI912532_1_2268105_2269373 | -
rxn07743 | Acetyl-CoA-c0 + (4Z,7Z,10Z,13Z,16Z)-Docosapentaenoyl-CoA ⇌ CoA-c0 + (6Z,9Z,12Z,15Z,18Z)-3-Oxotetracosapenta-6,9,12,15,18-enoyl-CoA | cytosol | 2.3.1.16 | NZ_KI912532_1_2268105_2269373 | -
7-methyl-3-oxo-6-octenoyl-CoA:acetyl-CoA C-acyltransferase | CoA-c0 + 7-Methyl-3-oxo-6-octenoyl-CoA ⇌ Acetyl-CoA-c0 + 5-Methylhex-4-enoyl-CoA | cytosol | 2.3.1.16 | NZ_KI912532_1_2268105_2269373 | -
3-methylcrotonyl-CoA:acetyl-CoA C-acyltransferase | CoA-c0 + 5-Methyl-3-oxo-4-hexenoyl-CoA ⇌ H+-c0 + Acetyl-CoA-c0 + Dimethylacryloyl-CoA-c0 | cytosol | 2.3.1.16 | NZ_KI912532_1_2268105_2269373 | -
3-ketoacyl-CoA thiolase | CoA-c0 + 3-Oxostearoyl-CoA-c0 → H+-c0 + Acetyl-CoA-c0 + Palmitoyl-CoA-c0 | cytosol | 2.3.1.16 | NZ_KI912532_1_2268105_2269373 | -

Genes: NZ_KI912532_1_2087574_2088746, NZ_KI912532_1_2268105_2269373, NZ_KI912532_1_2276265_2277458, NZ_KI912532_1_265185_263995, NZ_KI912532_1_784448_785629

Subsystem: pyruvate fermentation to acetone